One subsystem of Path2Models BMID000000142184, a genome-scale metabolic model of Pseudomonas putida HB3267: 26 reactions and 21 genes.
The model assigns no subsystems; reactions are grouped by the KEGG pathway of their KEGG reaction, so a group may be only a fragment of its pathway. Arrows are two-way because the pipeline did not curate directions.

- H(+) + NADH(2-) + folate ⇌ dihydrofolate(2-) + NAD(+) in the intracellular. dihydrofolate:NAD+ oxidoreductase (EC 1.5.1.3), encoded by B479_25140. KEGG R02235.
- H(+) + NADH(2-) + dihydrofolate(2-) ⇌ (6S)-5,6,7,8-tetrahydrofolate + NAD(+) in the intracellular. 5,6,7,8-tetrahydrofolate:NAD+ oxidoreductase (EC 1.5.1.3), encoded by B479_22425 or B479_25140. KEGG R00936.
- 2 H(+) + 2 NADH(2-) + folate ⇌ (6S)-5,6,7,8-tetrahydrofolate + 2 NAD(+) in the intracellular. 5,6,7,8-tetrahydrofolate:NAD+ oxidoreductase (EC 1.5.1.3), encoded by B479_25140. KEGG R00937.
- H(+) + dihydrofolate(2-) + NADPH ⇌ NADP(+) + (6S)-5,6,7,8-tetrahydrofolate in the intracellular. 5,6,7,8-tetrahydrofolate:NADP+ oxidoreductase (EC 1.5.1.3), encoded by B479_22425 or B479_25140. KEGG R00939.
- H(+) + NADPH + folate ⇌ dihydrofolate(2-) + NADP(+) in the intracellular. dihydrofolate:NADP+ oxidoreductase (EC 1.5.1.3), encoded by B479_25140. KEGG R02236.
- H(+) + dihydrofolate(2-) + ADP + phosphate ⇌ ATP + L-glutamate + 7,8-dihydropteroate in the intracellular. 7,8-dihydropteroate:L-glutamate ligase (ADP-forming) (EC 6.3.2.12, 6.3.2.17), encoded by B479_07660. KEGG R02237.
- 2-Amino-4-hydroxy-6-hydroxymethyl-7,8-dihydropteridine diphosphate + 4-aminobenzoate ⇌ diphosphate(3-) + 7,8-dihydropteroate in the intracellular. 2-amino-4-hydroxy-6-hydroxymethyl-7,8-dihydropteridine-diphosphate:4-aminobenzoate 2-amino-4-hydroxydihydropteridine-6-methenyltransferase (EC 2.5.1.15), encoded by B479_22930 or B479_26829 or B479_26869 or B479_26969. KEGG R03067.
- H2O + 7,8-dihydropteroate ⇌ 4-aminobenzoate + 2-amino-6-(hydroxymethyl)-7,8-dihydropteridin-4-ol in the intracellular. 2-amino-4-hydroxy-6-hydroxymethyl-7,8-dihydropteridine:4-aminobenzoate 2-amino-4-hydroxydihydropteridine-6-methenyltransferase (EC 2.5.1.15), encoded by B479_22930 or B479_26829 or B479_26869 or B479_26969. KEGG R03066.
- H(+) + 2-Amino-4-hydroxy-6-hydroxymethyl-7,8-dihydropteridine diphosphate + AMP ⇌ ATP + 2-amino-6-(hydroxymethyl)-7,8-dihydropteridin-4-ol in the intracellular. ATP:2-amino-4-hydroxy-6-hydroxymethyl-7,8-dihydropteridine 6'-pyrophosphotransferase (EC 2.7.6.3), encoded by B479_02445 or B479_22830. KEGG R03503.
- 7,8-dihydroneopterin ⇌ glycolaldehyde + 2-amino-6-(hydroxymethyl)-7,8-dihydropteridin-4-ol in the intracellular. 2-amino-4-hydroxy-6-(D-erythro-1,2,3-trihydroxypropyl)-7,8-dihydropteridine glycolaldehyde-lyase (EC 4.1.2.25), encoded by B479_02440. KEGG R03504.
- H(+) + pyruvate + 4-aminobenzoate ⇌ 4-amino-4-deoxychorismate(1-) in the intracellular. 4-amino-4-deoxychorismate pyruvate-lyase (EC 4.1.3.38), encoded by B479_07495. KEGG R05553.
- chorismate(2-) + L-glutamine zwitterion ⇌ 4-amino-4-deoxychorismate(1-) + L-glutamate in the intracellular. chorismate:L-glutamine aminotransferase (EC 2.6.1.85), encoded by B479_09460. KEGG R01716.
- Tetrahydrofolyl-[Glu](n) + ATP + L-glutamate ⇌ Tetrahydrofolyl-[Glu](n) + ADP + phosphate in the intracellular. Tetrahydrofolyl-[Glu](n):L-glutamate gamma-ligase (ADP-forming) (EC 6.3.2.17), encoded by B479_07660. KEGG R04241.
- ATP + (6S)-5,6,7,8-tetrahydrofolate + L-glutamate ⇌ a tetrahydrofolate-glutamate + ADP + phosphate in the intracellular. Tetrahydrofolate:L-glutamate gamma-ligase (ADP-forming) (EC 6.3.2.17), encoded by B479_07660. KEGG R00942.
- H2O + GTP ⇌ diphosphate(3-) + cyclic pyranopterin monophosphate hydrate in the intracellular. GTP 8,9-lyase (cyclic pyranopterin monophosphate-forming) (EC 4.1.99.18), encoded by B479_07525 or B479_19675 or B479_22130. KEGG R09394.
- cyclic pyranopterin monophosphate hydrate + 2 a sulfur acceptor ⇌ Molybdopterin in the intracellular. R09395, encoded by B479_22125. KEGG R09395.
- 2 H(+) + 2 NADPH + folate ⇌ 2 NADP(+) + (6S)-5,6,7,8-tetrahydrofolate in the intracellular. 5,6,7,8-tetrahydrofolate:NADP+ oxidoreductase (EC 1.5.1.3), encoded by B479_25140. KEGG R00940.
- 3 H(+) + 7-cyano-7-deazaguanine + 2 NADPH ⇌ 7-ammoniomethyl-7-deazaguanine + 2 NADP(+) in the intracellular. 7-aminomethyl-7-carbaguanine:NADP+ oxidoreductase (EC 1.7.1.13), encoded by B479_08420. KEGG R07605.
- H(+) + H2O + GTP ⇌ Formamidopyrimidine nucleoside triphosphate in the intracellular. GTP 8,9-hydrolase (EC 3.5.4.16), encoded by B479_07075. KEGG R00428.
- H2O + Formamidopyrimidine nucleoside triphosphate ⇌ 2 H(+) + formate + triaminopyrimidine triphosphate in the intracellular. formamidopyrimidine nucleoside triphosphate amidohydrolase (EC 3.5.4.16), encoded by B479_07075. KEGG R05046.
- H(+) + triaminopyrimidine triphosphate ⇌ 2,5-Diamino-6-(5'-triphosphoryl-3',4'-trihydroxy-2'-oxopentyl)- amino-4-oxopyrimidine in the intracellular. 2,5-Diaminopyrimidine nucleoside triphosphate mutase (EC 3.5.4.16), encoded by B479_07075. KEGG R05048.
- H(+) + H2O + 7,8-dihydroneopterin 3'-triphosphate(4-) ⇌ 2,5-Diamino-6-(5'-triphosphoryl-3',4'-trihydroxy-2'-oxopentyl)- amino-4-oxopyrimidine in the intracellular. 2-Amino-4-hydroxy-6-(erythro-1,2,3-trihydroxypropyl) dihydropteridine triphosphate hydrolase (EC 3.5.4.16), encoded by B479_07075. KEGG R04639.
- H(+) + H2O + 7-cyano-7-deazaguanine + ADP + phosphate ⇌ NH4(+) + ATP + 7-carboxy-7-deazaguanine in the intracellular. 7-carboxy-7-carbaguanine:ammonia ligase (ADP-forming) (EC 6.3.4.20), encoded by B479_20260. KEGG R09978.
- H(+) + 6-carboxy-5,6,7,8-tetrahydropterin ⇌ NH4(+) + 7-carboxy-7-deazaguanine in the intracellular. 6-carboxy-5,6,7,8-tetrahydropterin ammonia-lyase (EC 4.3.99.3), encoded by B479_20265. KEGG R10002.
- H(+) + triphosphate(4-) + 6-pyruvoyl-5,6,7,8-tetrahydropterin ⇌ H(+) + 7,8-dihydroneopterin 3'-triphosphate(4-) in the intracellular. 2-amino-4-hydroxy-6-(erythro-1,2,3-trihydroxypropyl) dihydropteridine triphosphate lyase (EC 4.2.3.12), encoded by B479_09520. KEGG R04286.
- H(+) + H2O + 7,8-dihydroneopterin 3'-triphosphate(4-) ⇌ 2 H(+) + 6-carboxy-5,6,7,8-tetrahydropterin + triphosphate(4-) + acetaldehyde in the intracellular. 7,8-dihydroneopterin 3'-triphosphate acetaldehyde-lyase (6-carboxy-5,6,7,8-tetrahydropterin and triphosphate-forming) (EC 4.1.2.50), encoded by B479_09520. KEGG R09959.

Genes: B479_22425, B479_25140, B479_09460, B479_07495, B479_07660, B479_22930, B479_26829, B479_26869, B479_26969, B479_02445, B479_22830, B479_02440, B479_07075, B479_09520, B479_07525, B479_19675, B479_22130, B479_22125, B479_20265, B479_20260, B479_08420

Subsystem: Folate biosynthesis